One subsystem of AGORA 1.03 Bacteroides sp. D2, a genome-scale metabolic model of Bacteroides sp. D2: 30 reactions and 23 genes.

1. 4-amino-4-deoxychorismate synthase, EC 2.6.1.85
   chorismate + L-glutamine => 4-amino-4-deoxychorismate + L-glutamate(1-)  (cytosol)
   Genes: 556259.3.peg.4702 or 556259.3.peg.5074 or 556259.3.peg.5074

2. 4-aminobenzoate synthase, EC 4.1.3.38
   4-amino-4-deoxychorismate => 4-Aminobenzoate + H+ + pyruvate  (cytosol)
   Genes: 556259.3.peg.4703

3. dihydropteroate synthase
   2-Amino-4-hydroxy-6-hydroxymethyl-7,8-dihydropteridine + 4-Aminobenzoate => Dihydropteroate + H2O  (cytosol)
   Genes: 556259.3.peg.2615

4. dihydrofolate synthase, EC 6.3.2.12, 6.3.2.17
   ATP + Dihydropteroate + L-glutamate(1-) => ADP + 7,8-Dihydrofolate + H+ + phosphate  (cytosol)
   Genes: 556259.3.peg.3604

5. dihydrofolate reductase
   7,8-Dihydrofolate + NADP+ <=> Folate + NADPH  (cytosol)
   Genes: 556259.3.peg.139 or 556259.3.peg.3774 or 556259.3.peg.759

6. Dihydrofolate Reductase, EC 1.5.1.3
   7,8-Dihydrofolate + H+ + NADPH <=> NADP+ + 5,6,7,8-Tetrahydrofolate  (cytosol)
   Genes: 556259.3.peg.139 or 556259.3.peg.3774 or 556259.3.peg.759

7. Folylpolyglutamate Synthetase
   ATP + 4 L-glutamate(1-) + 5,6,7,8-Tetrahydrofolate => pentaglutamyl folate (THF) + ADP + 3 H2O + H+ + phosphate  (cytosol)
   Genes: 556259.3.peg.3604

8. TetrahydrofolateL-glutamate gamma-ligase (ADP-forming), EC 6.3.2.17
   ATP + L-glutamate(1-) + 5,6,7,8-Tetrahydrofolate => ADP + H+ + phosphate + Tetrahydrofolyl-[Glu](2)  (cytosol)
   Genes: 556259.3.peg.3604

9. Formate-Tetrahydrofolate Ligase
   ATP + Formate + 5,6,7,8-Tetrahydrofolate => 10-Formyltetrahydrofolate + ADP + phosphate  (cytosol)
   Genes: 556259.3.peg.4553

10. Folylpolyglutamate Synthetase (10Fthf)
   10-Formyltetrahydrofolate + ATP + 4 L-glutamate(1-) => 10-formyltetrahydrofolate-[Glu](5) + ADP + 3 H2O + H+ + phosphate  (cytosol)
   Genes: 556259.3.peg.3604

11. formyltetrahydrofolate deformylase, EC 3.5.1.10
   10-Formyltetrahydrofolate + H2O => Formate + H+ + 5,6,7,8-Tetrahydrofolate  (cytosol)
   Genes: 556259.3.peg.3545

12. Glutamate formiminotransferase (EC 2.1.2.5) @ Glutamate formyltransferase
   5-Formiminotetrahydrofolate + L-glutamate(1-) <=> N-Formimidoyl-L-glutamate + H+ + 5,6,7,8-Tetrahydrofolate  (cytosol)
   Genes: 556259.3.peg.5179

13. Methenyltetrahydrofolate Cyclohydrolase, EC 1.5.1.15, 3.5.4.9
   H2O + 5,10-Methenyltetrahydrofolate <=> 10-Formyltetrahydrofolate + H+  (cytosol)
   Genes: 556259.3.peg.3298 or 556259.3.peg.4553

14. dihydropteroate synthase, EC 2.5.1.15
   4-Aminobenzoate + 6-hydroxymethyl-dihydropterin pyrophosphate => Dihydropteroate + Diphosphate  (cytosol)
   Genes: 556259.3.peg.2615

15. dihydropteroate synthase, EC 2.5.1.15
   2-Amino-4-hydroxy-6-hydroxymethyl-7,8-dihydropteridine diphosphate + 4-Aminobenzoate => Dihydropteroate + Diphosphate  (cytosol)
   Genes: 556259.3.peg.2615

16. alkaline phosphatase (Dihydroneopterin), EC 3.1.3.1
   7,8-dihydroneopterin 3-triphosphate(4-) + 3 H2O => Dihydroneopterin + 2 H+ + 3 phosphate  (cytosol)
   Genes: 556259.3.peg.1159 or 556259.3.peg.2573

17. dihydroneopterin aldolase
   Dihydroneopterin => 2-Amino-4-hydroxy-6-hydroxymethyl-7,8-dihydropteridine + glycolaldehyde  (cytosol)
   Genes: 556259.3.peg.3904

18. 2-amino-4-hydroxy-6-hydroxymethyldihydropteridine diphosphokinase
   2-Amino-4-hydroxy-6-hydroxymethyl-7,8-dihydropteridine + ATP => 2-Amino-4-hydroxy-6-hydroxymethyl-7,8-dihydropteridine diphosphate + AMP + H+  (cytosol)
   Genes: 556259.3.peg.1874 or 556259.3.peg.4592

19. dihydroneopterin aldolase
   Dihydroneopterin => 6-hydroxymethyl dihydropterin + glycolaldehyde  (cytosol)
   Genes: 556259.3.peg.3904

20. 6-hydroxymethyl-dihydropterin pyrophosphokinase, EC 2.7.6.3
   6-hydroxymethyl dihydropterin + ATP => 6-hydroxymethyl-dihydropterin pyrophosphate + AMP + H+  (cytosol)
   Genes: 556259.3.peg.1874 or 556259.3.peg.4592

21. Meso-diaminopimelate D-dehydrogenase
   meso-2,6-Diaminoheptanedioate + H2O + NADP+ <=> H+ + L-2-Amino-6-oxopimelate + NADPH + Ammonium  (cytosol)
   Genes: 556259.3.peg.3751

22. Formiminotetrahydrofolate Cyclodeaminase (Ec 4.3.1.4)
   5-Formiminotetrahydrofolate + 2 H+ <=> 5,10-Methenyltetrahydrofolate + Ammonium  (cytosol)
   Genes: 556259.3.peg.5181

23. Methylenetetrahydrofolate Dehydrogenase (NADP), EC 1.5.1.5
   5,10-Methylenetetrahydrofolate + NADP+ <=> 5,10-Methenyltetrahydrofolate + NADPH  (cytosol)
   Genes: 556259.3.peg.3298

24. 5-Formethyltetrahydrofolate Cyclo-Ligase, EC 6.3.3.2
   5-formyltetrahydrofolate(2-) + ATP => ADP + 5,10-Methenyltetrahydrofolate + phosphate  (cytosol)
   Genes: 556259.3.peg.1250

25. methylenetetrahydrofolate reductase NADPH2
   5-Methyltetrahydrofolate + NADP+ <=> 2 H+ + 5,10-Methylenetetrahydrofolate + NADPH  (cytosol)
   Genes: 556259.3.peg.1782

26. 5-Methyltetrahydrofolate:NAD+ Oxidoreductase / Ec:1.5.1.20
   5-Methyltetrahydrofolate + NAD+ <=> 2 H+ + 5,10-Methylenetetrahydrofolate + NADH  (cytosol)
   Genes: 556259.3.peg.1782

27. GTP 7, 8-8, 9-Dihydrolase, EC 3.5.4.16
   GTP + H2O => Formamidopyrimidine nucleoside triphosphate  (cytosol)
   Genes: 556259.3.peg.1579 or 556259.3.peg.4252

28. Formamidopyrimidine Nucleoside Triphosphate 7, 8-8, 9-Dihydrolase, EC 3.5.4.16
   Formamidopyrimidine nucleoside triphosphate + H2O => 2,5-Diaminopyrimidine nucleoside triphosphate + Formate + H+  (cytosol)
   Genes: 556259.3.peg.1579 or 556259.3.peg.4252

29. GTP 7, 8-8, 9-Dihydrolase, EC 3.5.4.16
   2,5-Diaminopyrimidine nucleoside triphosphate => 2,5-Diamino-6-(5-triphosphoryl-3,4-trihydroxy-2-oxopentyl)- amino-4-oxopyrimidine  (cytosol)
   Genes: 556259.3.peg.1579 or 556259.3.peg.4252

30. 2-Amino-4-Hydroxy-6- (Erythro-1, 2, 3-Trihydroxypropyl) Dihydropteridine Triphosphate 7, 8-8, 9-Dihydrolase, EC 3.5.4.16
   7,8-dihydroneopterin 3-triphosphate(4-) + H2O => 2,5-Diamino-6-(5-triphosphoryl-3,4-trihydroxy-2-oxopentyl)- amino-4-oxopyrimidine  (cytosol)
   Genes: 556259.3.peg.1579 or 556259.3.peg.4252

Subsystem: Folate metabolism